One subsystem of m9-EX_glc_e7.44-imipenem_60minContext_Model (extrevaro/e-merlin), a genome-scale metabolic model of Pseudomonas putida KT2440: 14 reactions and 11 genes.
The model file names no subsystems; reactions are grouped by the subsystem or pathway that their identifiers have in BiGG, VMH, KEGG or MetaCyc, so a group may be only a fragment of its pathway.

1. Murein D,D-carboxypeptidase (murein5p3p) (periplasm), EC 3.4.16.4
   H2O + Two linked disacharide pentapeptide and tripeptide murein units (uncrosslinked, middle of chain) => D-Alanine + Two linked disacharide tetrapeptide and tripeptide murein units (uncrosslinked, middle of chain)  (periplasm)
   Genes: PP_2098 or PP_4803

2. Murein L,D-carboxypeptidase (murein4p3p) (periplasm), EC 3.4.17.13
   H2O + Two linked disacharide tetrapeptide and tripeptide murein units (uncrosslinked, middle of chain) => D-Alanine + Two linked disacharide tripeptide murein units (uncrosslinked, middle of chain)  (periplasm)

3. Murein polymerizing transglycosylase
   2 Undecaprenyl-diphospho-N-acetylmuramoyl-(N-acetylglucosamine)-L-ala-D-glu-meso-2,6-diaminopimeloyl-D-ala-D-ala [cytosol] => 2 H+ [cytosol] + Two linked disacharide pentapeptide murein units (uncrosslinked, middle of chain) [periplasm] + 2 Undecaprenyl diphosphate [cytosol]
   Genes: (PP_0572 and PP_0601 and PP_1336) or (PP_0601 and PP_1336 and PP_4683) or (PP_0601 and PP_1336 and PP_5084) or (PP_0601 and PP_1336 and PP_5107)

4. Murein crosslinking transpeptidase 1A:(A2pm->D-ala) (periplasm)
   Two linked disacharide pentapeptide murein units (uncrosslinked, middle of chain) => D-Alanine + Two disacharide linked murein units, pentapeptide crosslinked tetrapeptide (A2pm->D-ala) (middle of chain)  (periplasm)
   Genes: PP_1331 or PP_3741 or PP_4683 or PP_4807 or PP_5084

5. Murein D,D-carboxypeptidase (murein5px4p) (periplasm), EC 3.4.16.4
   H2O + Two disacharide linked murein units, pentapeptide crosslinked tetrapeptide (A2pm->D-ala) (middle of chain) => D-Alanine + Two disacharide linked murein units, tetrapeptide corsslinked tetrapeptide (A2pm->D-ala) (middle of chain)  (periplasm)
   Genes: PP_2098 or PP_4803

6. Murein L,D-carboxypeptidase (murein5px4p) (periplasm), EC 3.4.17.13
   H2O + Two disacharide linked murein units, pentapeptide crosslinked tetrapeptide (A2pm->D-ala) (middle of chain) => D-Alanyl-D-alanine + Two disacharide linked murein units, tripeptide crosslinked tetrapeptide (A2pm->D-ala) (middle of chain)  (periplasm)

7. Murein crosslinking transpeptidase 1B:(A2pm->A2pm) (periplasm)
   Two linked disacharide pentapeptide murein units (uncrosslinked, middle of chain) => D-Alanyl-D-alanine + Two disacharide linked murein units, pentapeptide corsslinked tripeptide (A2pm->A2pm) (middle of chain)  (periplasm)
   Genes: PP_4683 or PP_5084

8. Murein L,D-carboxypeptidase (murein5px3p) (periplasm), EC 3.4.17.13
   H2O + Two disacharide linked murein units, pentapeptide corsslinked tripeptide (A2pm->A2pm) (middle of chain) => D-Alanyl-D-alanine + Two disacharide linked murein units, tripeptide crosslinked tripeptide (A2pm->A2pm) (middle of chain)  (periplasm)

9. Murein D,D-carboxypeptidase (murein5p5p) (periplasm), EC 3.4.16.4
   H2O + Two linked disacharide pentapeptide murein units (uncrosslinked, middle of chain) => D-Alanine + Two linked disacharide pentapeptide and tetrapeptide murein units (uncrosslinked, middle of chain)  (periplasm)
   Genes: PP_2098 or PP_4803

10. Murein D,D-carboxypeptidase (murein5p4p) (periplasm), EC 3.4.16.4
   H2O + Two linked disacharide pentapeptide and tetrapeptide murein units (uncrosslinked, middle of chain) => D-Alanine + Two linked disacharide tetrapeptide murein units (uncrosslinked, middle of chain)  (periplasm)
   Genes: PP_2098 or PP_4803

11. Murein L,D-carboxypeptidase (murein4p4p) (periplasm), EC 3.4.17.13
   H2O + Two linked disacharide tetrapeptide murein units (uncrosslinked, middle of chain) => D-Alanine + Two linked disacharide tetrapeptide and tripeptide murein units (uncrosslinked, middle of chain)  (periplasm)

12. Murein polymerizing transglycosylase 2 (three linked units)
   Two linked disacharide pentapeptide murein units (uncrosslinked, middle of chain) [periplasm] + Undecaprenyl-diphospho-N-acetylmuramoyl-(N-acetylglucosamine)-L-ala-D-glu-meso-2,6-diaminopimeloyl-D-ala-D-ala [cytosol] => H+ [cytosol] + Three linked disacharide pentapeptide murein units (uncrosslinked, middle of chain) [periplasm] + Undecaprenyl diphosphate [cytosol]
   Genes: (PP_0572 and PP_0601 and PP_1336) or (PP_0601 and PP_1336 and PP_4683) or (PP_0601 and PP_1336 and PP_5084) or (PP_0601 and PP_1336 and PP_5107)

13. Murein crosslinking transpeptidase 1A:(A2pm->D-ala) (periplasm)
   Three linked disacharide pentapeptide murein units (uncrosslinked, middle of chain) => 2 D-Alanine + Three disacharide linked murein units (pentapeptide crosslinked tetrapeptide (A2pm->D-ala) tetrapeptide corsslinked tetrapeptide (A2pm->D-ala)) (middle of chain)  (periplasm)
   Genes: PP_1331 or PP_3741 or PP_4683 or PP_5084

14. Murein D,D-carboxypeptidase (murein5px4px4p) (periplasm), EC 3.4.16.4
   H2O + Three disacharide linked murein units (pentapeptide crosslinked tetrapeptide (A2pm->D-ala) tetrapeptide corsslinked tetrapeptide (A2pm->D-ala)) (middle of chain) => D-Alanine + Three disacharide linked murein units (tetrapeptide crosslinked tetrapeptide (A2pm->D-ala) & tetrapeptide corsslinked tetrapeptide (A2pm->D-ala)) (middle of chain)  (periplasm)
   Genes: PP_2098 or PP_4803

Genes: PP_1331, PP_3741, PP_4683, PP_4807, PP_5084, PP_2098, PP_4803, PP_0572, PP_0601, PP_1336, PP_5107

Subsystem: Murein Biosynthesis